Phenylalanine, tyrosine and tryptophan biosynthesis in Gardnerella vaginalis
Subsystem of 2702.462 (emmamglass/bacterialvaginosis_interactions), a genome-scale metabolic model of Gardnerella vaginalis. It holds 16 reactions and 15 genes.
The model file names no subsystems; reactions are grouped by the subsystem or pathway that their identifiers have in BiGG, VMH, KEGG or MetaCyc, so a group may be only a fragment of its pathway.
Identifiers like gva:HMPREF0424_0911 are KEGG genes, often of other species, which seem to stand in for this genome's matching genes.

1. Shikimate 5-Dehydrogenase (rxn27110_c), EC 1.1.1.25, 1.1.1.282
   Shikimate + NADP <-> 3-Dehydroshikimate + NADPH + H+  (cytosol)
   Genes: gva:HMPREF0424_0911 or ptp:RCA23_c30470

2. 3-DEHYDROQUINATE-DEHYDRATASE-RXN (rxn30580_c), EC 4.2.1.10
   5-Dehydroquinate <-> H2O + 3-Dehydroshikimate  (cytosol)
   Genes: gva:HMPREF0424_0381

3. L-Arogenate hydro-lyase (decarboxylating) (rxn19253_c), EC 4.2.1.51, 4.2.1.91
   Pretyrosine + H+ -> H2O + CO2 + L-Phenylalanine  (cytosol)
   Genes: vbr:A6E01_16510 or vow:A9237_17550 or bbay:A4V04_08065 or gva:HMPREF0424_0482

4. Dahpsyn-Rxn.N (rxn38069_c), EC 2.5.1.54, 4.1.2.15
   H2O + Phosphoenolpyruvate + D-Erythrose4-phosphate -> DAHP + Phosphate  (cytosol)
   Genes: gva:HMPREF0424_0218

5. 3-Dehydroquinate-Synthase-Rxn.D (rxn32559_c), EC 4.2.3.4
   DAHP -> Phosphate + 5-Dehydroquinate  (cytosol)
   Genes: gva:HMPREF0424_0380

6. ANPRT (rxn38274_c), EC 2.4.2.18
   Anthranilate + PRPP -> N-5-phosphoribosyl-anthranilate + PPi + H+  (cytosol)
   Genes: daa:AKL17_1428

7. N-(5-Phospho-beta-D-ribosyl)anthranilate ketol-isomerase (rxn02508_c), EC 5.3.1.24
   N-5-phosphoribosyl-anthranilate <-> 1-(2-carboxyphenylamino)-1-deoxyribulose 5-phosphate  (cytosol)

8. 1-(2-Carboxyphenylamino)-1-Deoxy-D-Ribulose-5-Phosphate Carboxy-Lyase(Cyclizing) (rxn02507_c), EC 4.1.1.48
   1-(2-carboxyphenylamino)-1-deoxyribulose 5-phosphate + H+ -> H2O + CO2 + Indoleglycerol phosphate  (cytosol)

9. (1S,2R)-1-C-(Indol-3-Yl)Glycerol 3-Phosphate D-Glyceraldehyde-3-Phosphate-Lyase (rxn33281_c), EC 4.1.2.8, 4.2.1.20
   Indoleglycerol phosphate <-> indol + Glyceraldehyde3-phosphate  (cytosol)
   Genes: gva:HMPREF0424_1349

10. L-Serine hydro-lyase (adding indoleglycerol-phosphate) (rxn30979_c), EC 4.2.1.122, 4.2.1.20
   L-Serine + indol -> L-Tryptophan + H2O  (cytosol)
   Genes: gva:HMPREF0424_1349

11. ATP:shikimate 3-phosphotransferase (rxn38710_c), EC 2.7.1.71
   ATP + Shikimate <-> ADP + H+ + 3-phosphoshikimate  (cytosol)
   Genes: gva:HMPREF0424_0380

12. 3-Phosphoshikimate 1-Carboxyvinyltransferase (rxn33166_c), EC 2.5.1.19
   3-phosphoshikimate + Phosphoenolpyruvate -> 5-O--1-Carboxyvinyl-3-phosphoshikimate + Phosphate  (cytosol)
   Genes: gva:HMPREF0424_0622

13. Chorismate Synthase (rxn32460_c), EC 4.2.3.5
   5-O--1-Carboxyvinyl-3-phosphoshikimate -> Phosphate + Chorismate  (cytosol)
   Genes: gva:HMPREF0424_0379

14. Chorismate Mutase (rxn33299_c), EC 5.4.99.5
   Chorismate -> Prephenate  (cytosol)
   Genes: gva:HMPREF0424_0113 or gva:HMPREF0424_0482

15. Prephenate Dehydratase (rxn33346_c), EC 4.2.1.51, 4.2.1.91
   Prephenate + H+ -> H2O + CO2 + Phenylpyruvate  (cytosol)
   Genes: vbr:A6E01_16510 or vow:A9237_17550 or bbay:A4V04_08065 or gva:HMPREF0424_0482

16. Prephenate Dehydrogenase (rxn33078_c), EC 1.3.1.12
   NAD + Prephenate -> NADH + CO2 + p-hydroxyphenylpyruvate  (cytosol)
   Genes: gva:HMPREF0424_0483

Genes: gva:HMPREF0424_0911, ptp:RCA23_c30470, vbr:A6E01_16510, vow:A9237_17550, bbay:A4V04_08065, gva:HMPREF0424_0482, gva:HMPREF0424_0622, gva:HMPREF0424_0218, daa:AKL17_1428, gva:HMPREF0424_0381, gva:HMPREF0424_0379, gva:HMPREF0424_0483, gva:HMPREF0424_0113, gva:HMPREF0424_0380, gva:HMPREF0424_1349